Metabolite Repair in an organism or community that the file does not name
Subsystem of SRR9222310.asm1 (Gibbons-Lab/2021_microbiome_course_data), a genome-scale metabolic model of an organism or community that the file does not name. It holds 8 reactions and 1 gene.
The model file names no subsystems; reactions are grouped by the subsystem or pathway that their identifiers have in BiGG, VMH, KEGG or MetaCyc, so a group may be only a fragment of its pathway.

- H2O + NADH → (R)-NADHX in the cytosol. NADH hydratase, encoded by k141_2_6 (can also be spontaneous).
- Adenosine 5'-(3-{5-[(2S)-5-carbamoyl-2-hydroxy-3,4-dihydropyridin-1-yl]-5-deoxy-?-D-ribofuranosyl} dihydrogen diphosphate) ⇌ (R)-NADHX in the cytosol. NADHX epimerase, no gene assigned.
- H2O + NADH → Adenosine 5'-(3-{5-[(2S)-5-carbamoyl-2-hydroxy-3,4-dihydropyridin-1-yl]-5-deoxy-?-D-ribofuranosyl} dihydrogen diphosphate) in the cytosol. NADH hydratase, encoded by k141_2_6 (can also be spontaneous).
- ADP + Adenosine 5'-(3-{5-[(2S)-5-carbamoyl-2-hydroxy-3,4-dihydropyridin-1-yl]-5-deoxy-?-D-ribofuranosyl} dihydrogen diphosphate) → AMP + H+ + NADH + Phosphate in the cytosol. NADHX dehydratase, no gene assigned.
- H2O + NADPH → (R)-NADPHX in the cytosol. NADPH hydratase, encoded by k141_2_6 (can also be spontaneous).
- (R)-NADPHX ⇌ (S)-NADPHX in the cytosol. NADPHX epimerase, no gene assigned.
- ADP + (S)-NADPHX → AMP + H+ + NADPH + Phosphate in the cytosol. NADPHX dehydratase, no gene assigned.
- H2O + NADPH → (S)-NADPHX in the cytosol. NADPH hydratase, encoded by k141_2_6 (can also be spontaneous).